Path2Models BMID000000141703: Glucosinolate biosynthesis
Organism: Rickettsia prowazekii str. Katsinyian
3 reactions and 1 gene.
The model assigns no subsystems; reactions are grouped by the KEGG pathway of their KEGG reaction, so a group may be only a fragment of its pathway. Arrows are two-way because the pipeline did not curate directions.

- 3-methyl-2-oxobutanoate + L-glutamate <=> L-valine zwitterion + 2-oxoglutarate in the intracellular. L-Valine:2-oxoglutarate aminotransferase (EC 2.6.1.42, 2.6.1.6), encoded by M9Y_02085.
- 2-oxoglutarate + L-isoleucine zwitterion <=> (S)-3-methyl-2-oxovalerate + L-glutamate in the intracellular. L-Isoleucine:2-oxoglutarate aminotransferase (EC 2.6.1.42, 2.6.1.67), encoded by M9Y_02085.
- 4-methyl-2-oxopentanoate + L-glutamate <=> L-leucine zwitterion + 2-oxoglutarate in the intracellular. L-Leucine:2-oxoglutarate aminotransferase (EC 2.6.1.42, 2.6.1.6, 2.6.1.67), encoded by M9Y_02085.